# Cardiolipin Biosynthesis CL(12:0/i-13:0/18:2(9Z,11Z)/24:0) (SMP0620113)

Organism: Rattus norvegicus
Category: Metabolite Pathway / Metabolic
Propagated by homology from SMP0193240

## Description
Cardiolipin (CL) is an important component of the inner mitochondrial membrane where it constitutes about 20% of the total lipid composition. It is essential for the optimal function of numerous enzymes that are involved in mitochondrial energy metabolism (Wikipedia). Cardiolipin biosynthesis occurs mainly in the mitochondria, but there also exists an alternative synthesis route for CDP-diacylglycerol that takes place in the endoplasmic reticulum. This second route may supplement this pathway. All membrane-localized enzymes are coloured dark green in the image. First, dihydroxyacetone phosphate (or glycerone phosphate) from glycolysis is used by the cytosolic enzyme glycerol-3-phosphate dehydrogenase [NAD(+)] to synthesize sn-glycerol 3-phosphate. Second, the mitochondrial outer membrane enzyme glycerol-3-phosphate acyltransferase esterifies an acyl-group to the sn-1 position of sn-glycerol 3-phosphate to form 1-acyl-sn-glycerol 3-phosphate (lysophosphatidic acid or LPA). Third, the enzyme 1-acyl-sn-glycerol-3-phosphate acyltransferase converts LPA into phosphatidic acid (PA or 1,2-diacyl-sn-glycerol 3-phosphate) by esterifying an acyl-group to the sn-2 position of the glycerol backbone. PA is then transferred to the inner mitochondrial membrane to continue cardiolipin synthesis. Fourth, magnesium-dependent phosphatidate cytidylyltransferase catalyzes the conversion of PA into CDP-diacylglycerol. Fifth, CDP-diacylglycerol--glycerol-3-phosphate 3-phosphatidyltransferase synthesizes phosphatidylglycerophosphate (PGP). Sixth, phosphatidylglycerophosphatase and protein-tyrosine phosphatase dephosphorylates PGP to form phosphatidylglycerol (PG). Last, cardiolipin synthase catalyzes the synthesis of cardiolipin by transferring a phosphatidyl group from a second CDP-diacylglycerol to PG. It requires a divalent metal cation cofactor.

## References
PMID 15057822, PMID 22673903, PMID 15489334, PMID 15632090